Glycerophospholipid metabolism in an organism or community that the file does not name
Subsystem of HOT1A3_5OrMore_nogap_model_SEED_model (wosnat/HOT1A3-model), a genome-scale metabolic model of an organism or community that the file does not name. It holds 3 reactions and 3 genes.
The model file names no subsystems; reactions are grouped by the subsystem or pathway that their identifiers have in BiGG, VMH, KEGG or MetaCyc, so a group may be only a fragment of its pathway.

- H2O + Glycerophosphoethanolamine → H+ + Glycerol-3-phosphate + Aminoethanol in the cytosol_0. sn-Glycero-3-phosphoethanolamine glycerophosphohydrolase (EC 3.1.4.2, 3.1.4.46), encoded by ACZ81_RS02170 or ACZ81_RS05940.
- NADP + Glycerol-3-phosphate ⇌ NADPH + H+ + Glycerone-phosphate in the cytosol_0. sn-Glycerol-3-phosphate:NADP+ 2-oxidoreductase (EC 1.1.1.94), encoded by ACZ81_RS02135.
- NAD + Glycerol-3-phosphate ⇌ NADH + H+ + Glycerone-phosphate in the cytosol_0. sn-Glycerol-3-phosphate:NAD+ 2-oxidoreductase (EC 1.1.1.8, 1.1.1.94), encoded by ACZ81_RS02135.